One subsystem of 160491.19 (emmamglass/PATHGENN), a genome-scale metabolic model of Streptococcus pyogenes str. Manfredo: 26 reactions and 32 genes.
The model file names no subsystems; reactions are grouped by the subsystem or pathway that their identifiers have in BiGG, VMH, KEGG or MetaCyc, so a group may be only a fragment of its pathway.
The model names genes by KEGG entries, such as myl:C3E77_01360. These are probably homologs, not this organism's own genes.

1. ATP:alpha-D-glucose 6-phosphotransferase, EC 2.7.1.1, 2.7.1.2
   ALPHA-D-GLUCOSE + ATP <=> ADP + H+ + 6-O-phosphonato-alpha-D-glucopyranose  (cytosol)
   Genes: myl:C3E77_01360 or spm:spyM18_1546 or fmo:C4N19_01680 or pnr:AT302_01195 or ljo:LJ_0195

2. RXN-6182, EC 5.3.1.9
   6-O-phosphonato-alpha-D-glucopyranose <=> 6-O-phosphonato-beta-D-fructofuranose  (cytosol)
   Genes: spf:SpyM50167 or eri:EEI45_01100

3. 6-phosphofructokinase, EC 2.7.1.11
   ATP + 6-O-phosphonato-beta-D-fructofuranose <=> 1,6-di-O-phosphonato-beta-D-fructofuranose + ADP + H+  (cytosol)
   Genes: spm:spyM18_1231

4. 1,6-Diphosphofructose aldolase, EC 4.1.2.13
   1,6-di-O-phosphonato-beta-D-fructofuranose <=> Glycerone-phosphate + Glyceraldehyde3-phosphate  (cytosol)
   Genes: spy:SPy_1889

5. Triosephosphate Isomerase, EC 5.3.1.1
   Glyceraldehyde3-phosphate <=> Glycerone-phosphate  (cytosol)
   Genes: spf:SpyM51354

6. D-glyceraldehyde 3-phosphate:NADP+ oxidoreductase, EC 1.2.1.9
   H2O + NADP + Glyceraldehyde3-phosphate <=> 3-Phosphoglycerate + NADPH + 2 H+  (cytosol)
   Genes: spf:SpyM50741

7. 2-Phospho-D-glycerate 2,3-phosphomutase, EC 5.4.2.1, 5.4.2.11, 5.4.2.12
   3-Phosphoglycerate <=> 2-Phospho-D-glycerate  (cytosol)
   Genes: spy:SPy_1429

8. 14-3-2-protein, EC 4.2.1.11
   2-Phospho-D-glycerate <=> H2O + Phosphoenolpyruvate  (cytosol)
   Genes: spy:SPy_0731

9. ATP:pyruvate 2-O-phosphotransferase, EC 2.7.1.40
   ADP + Phosphoenolpyruvate + H+ <=> ATP + Pyruvate  (cytosol)
   Genes: spy:SPy_1282

10. pyruvate dehydrogenase E1 component alpha subunit, EC 1.2.4.1, 2.2.1.6, 4.1.1.1
   Pyruvate + TPP + H+ => 2-Hydroxyethyl-ThPP + CO2  (cytosol)
   Genes: spf:SpyM51007 or spm:spyM18_1009

11. 2-(alpha-Hydroxyethyl)thiamine diphosphate:lipoamide, EC 1.2.4.1
   Lipoamide + 2-Hydroxyethyl-ThPP <=> TPP + S-Acetyldihydrolipoamide  (cytosol)
   Genes: spf:SpyM51007 or spm:spyM18_1009

12. DIHYDLIPACETRANS-RXN, EC 2.3.1.12
   Dihydrolipoamide + Acetyl-CoA <=> CoA + S-Acetyldihydrolipoamide  (cytosol)
   Genes: spm:spyM18_1011

13. (S)-Lactate:NAD+ oxidoreductase, EC 1.1.1.27
   L-Lactate + NAD <=> NADH + Pyruvate + H+  (cytosol)
   Genes: spy:SPy_1151

14. 3-PGK, EC 2.7.2.3
   ATP + 3-Phosphoglycerate <=> ADP + 1,3-Bisphospho-D-glycerate  (cytosol)
   Genes: dsd:GD606_04755 or spf:SpyM50252

15. 3-phosphoglyceraldehyde dehydrogenase, EC 1.2.1.12, 1.2.1.59
   NAD + Phosphate + Glyceraldehyde3-phosphate <=> NADH + H+ + 1,3-Bisphospho-D-glycerate  (cytosol)
   Genes: spy:SPy_0274

16. Protein-N(pai)-phosphohistidine:sugar N(pai)-phosphotransferase, EC 2.7.1.69
   Ursin + Protein N-pros-phosphohistidine <=> Arbutin-6P + Protein histidine  (cytosol)
   Genes: slq:M495_02255

17. Arbutin 6-phosphate glucohydrolase, EC 3.2.1.86
   Arbutin-6P + H2O <=> Quinol + beta-D-Glucose 6-phosphate  (cytosol)
   Genes: spf:SpyM51384 or spf:SpyM50780

18. Glucose-6-Phosphate Isomerase, EC 5.1.3.15, 5.3.1.9
   D-glucose-6-phosphate <=> beta-D-Glucose 6-phosphate  (cytosol)
   Genes: spf:SpyM50167 or eri:EEI45_01100

19. Glucose-6-Phosphate Isomerase, EC 5.3.1.9
   beta-D-Glucose 6-phosphate <=> D-fructose-6-phosphate  (cytosol)
   Genes: spf:SpyM50167 or eri:EEI45_01100

20. Glucokinase, EC 2.7.1.1, 2.7.1.2
   beta-D-Glucose + ATP <=> ADP + H+ + beta-D-Glucose 6-phosphate  (cytosol)
   Genes: myl:C3E77_01360 or spm:spyM18_1546 or fmo:C4N19_01680 or pnr:AT302_01195 or ljo:LJ_0195

21. Salicin 6-phosphate glucohydrolase, EC 3.2.1.86
   Salicin-6P + H2O <=> Saligenin + beta-D-Glucose 6-phosphate  (cytosol)
   Genes: spf:SpyM51384 or spf:SpyM50780

22. Protein-N(pai)-phosphohistidine:sugar N(pai)-phosphotransferase, EC 2.7.1.69
   Salicin + Protein N-pros-phosphohistidine <=> Salicin-6P + Protein histidine  (cytosol)
   Genes: slq:M495_02255

23. ALCOHOL-DEHYDROG-RXN, EC 1.1.1.1, 1.1.1.71
   Ethanol + NAD <=> NADH + H+ + Acetaldehyde  (cytosol)
   Genes: spf:SpyM50040 or spf:SpyM50039 or std:SPPN_10495

24. Aldose 1-epimerase, EC 5.1.3.3
   D-Glucose <=> beta-D-Glucose  (cytosol)
   Genes: ssv:SSU98_0443

25. Enzyme N6-(Dihydrolipoyl)Lysine:Nad+ Oxidoreductase; Dihydrolipoyl Dehydrogenase, EC 1.8.1.4
   Dihydrolipoamide-E + NAD <=> Enzyme N6-(lipoyl)lysine + NADH + H+  (cytosol)
   Genes: spf:SpyM51004

26. Phosphoglucomutase, EC 5.4.2.2, 5.4.2.5
   Glucose-1-phosphate <=> D-glucose-6-phosphate  (cytosol)
   Genes: spf:SpyM50618 or salx:SALLE_v1c03860 or spf:SpyM50860

Subsystem: Glycolysis / Gluconeogenesis